Tryptophan metabolism in Bacillus cereus HuA2 4
Subsystem of AGORA2 Bacillus cereus HuA2 4, a genome-scale metabolic model of Bacillus cereus HuA2 4, version 2.01. It holds 19 reactions and 41 genes.

1. Acetyl Coenzyme A C-Acetyltransferase (ACACT1r), EC 2.3.1.9
   2 Acetyl-CoA <=> Acetoacetyl-CoA + CoA  (cytosol)
   Genes: IG7_RS25290 or (IG7_RS23710 or IG7_RS18800 or IG7_RS16515) or (IG7_RS23710 or WP_002143886.1 or WP_001206332.1 or IG7_RS18800 or IG7_RS16515 or WP_002142717.1 or WP_002128911.1)

2. 2-Aminomuconate Reductase (AMCOXO), EC 1.5.1.-
   2-aminomuconate(2-) + H2O + H+ + NADPH => 2-oxoadipate(2-) + NADP+ + Ammonium  (cytosol)
   Genes: WP_002029484.1

3. anthranilate synthase (ANS), EC 4.1.3.27
   chorismate + L-glutamine => anthranilate + L-glutamate + H+ + Pyruvate  (cytosol)
   Genes: 1053203.3.1100_1.peg or 1053203.3.1101_2.peg

4. anthranilate phosphoribosyltransferase (ANPRT), EC 2.4.2.18
   anthranilate + 5-Phospho-alpha-D-ribose 1-diphosphate => Diphosphate + N-(5-Phospho-D-ribosyl)anthranilate  (cytosol)
   Genes: 1053203.3.1102_5.peg

5. phosphoribosylanthranilate isomerase (PRAI), EC 5.3.1.24
   N-(5-Phospho-D-ribosyl)anthranilate <=> 1-(2-Carboxyphenylamino)-1-deoxy-D-ribulose 5-phosphate  (cytosol)
   Genes: 1053203.3.1104_6.peg

6. indole-3-glycerol-phosphate synthase (IGPS), EC 4.1.1.48
   1-(2-Carboxyphenylamino)-1-deoxy-D-ribulose 5-phosphate + H+ => C-(3-Indolyl)-glycerol 3-phosphate + CO2 + H2O  (cytosol)
   Genes: 1053203.3.1103_9.peg

7. tryptophan synthase (indoleglycerol phosphate) (TRPS1), EC 4.2.1.20
   C-(3-Indolyl)-glycerol 3-phosphate + L-serine => Glyceraldehyde 3-phosphate + H2O + L-tryptophan  (cytosol)
   Genes: 1053203.3.1105_11.peg or 1053203.3.1106_10.peg

8. (1S,2R)-1-C-(indol-3-yl)glycerol 3-phosphate (TRPS3r), EC 4.2.1.20
   C-(3-Indolyl)-glycerol 3-phosphate <=> Glyceraldehyde 3-phosphate + Indole  (cytosol)
   Genes: (IG7_RS05500 and IG7_RS05495) or IG7_RS20985

9. tryptophan synthase (indole) (TRPS2), EC 4.2.1.122, 4.2.1.20
   Indole + L-serine => H2O + L-tryptophan  (cytosol)
   Genes: (IG7_RS05500 and IG7_RS05495) or IG7_RS20985

10. Tryptophan 2-monooxygenase (L_TRPCOO), EC 1.13.12.3
   O2 + L-tryptophan => CO2 + H2O + Indole-3-acetamide  (cytosol)
   Genes: IG7_RS09085 or IG7_RS08685

11. L-Tryptophan:Oxygen 2, 3-Oxidoreductase (Decyclizing) (TRPO2), EC 1.13.11.11, 1.13.11.52
   O2 + L-tryptophan => N-formyl-L-kynurenine  (cytosol)
   Genes: (WP_000661975.1 or IG7_RS12780) or (WP_000661975.1 or IG7_RS12780)

12. N-Formyl-L-Kynurenine Amidohydrolase (FKYNH), EC 3.5.1.9
   N-formyl-L-kynurenine + H2O => L-kynurenine + Formate + H+  (cytosol)
   Genes: IG7_RS12785 or WP_002032714.1

13. anthranilate synthase 2 (ANS2), EC 4.1.3.27
   chorismate + Ammonium => anthranilate + H2O + H+ + Pyruvate  (cytosol)
   Genes: (IG7_RS05470 and IG7_RS05475) or (WP_002031847.1 or IG7_RS10770)

14. 5-(2-Formylethyl)-4,6-dihydroxypicolinate: NADP+ Oxidoreductase (FEDHPNTOR)
   5-(beta-Formylethyl)-4,6-dihydroxypicolinate + H2O + NADP+ <=> 5-(beta-Carboxyethyl)-4,6-dihydroxypicolinate + 2 H+ + NADPH  (cytosol)
   Genes: IG7_RS17400 or WP_002014577.1 or IG7_RS11175 or WP_002141744.1

15. 5-(2-Formylethyl)-4,6-dihydroxypicolinate: NAD+ Oxidoreductase (FEDHPOR)
   5-(beta-Formylethyl)-4,6-dihydroxypicolinate + H2O + NAD+ <=> 5-(beta-Carboxyethyl)-4,6-dihydroxypicolinate + 2 H+ + NADH  (cytosol)
   Genes: WP_002141744.1 or IG7_RS11175 or IG7_RS17400 or WP_002014577.1

16. 3-Hydroxy-L-Kynurenine Hydrolase (HKYNH), EC 3.7.1.3
   H2O + 3-hydroxy-L-kynurenine => 3-hydroxyanthranilate + L-alanine  (cytosol)
   Genes: IG7_RS12790 or WP_002142039.1

17. Catalase (HMR_4227), EC 1.11.1.6
   2 3-hydroxyanthranilate + 4 O2 => Cinnavalininate + 2 Hydrogen peroxide + 4 H+ + 2 superoxide  (cytosol)
   Genes: IG7_RS22470 or IG7_RS05080 or WP_002140813.1

18. Picolinic Acid Decarboxylase (PCLAD), EC 4.1.1.45
   cis,cis-2-amino-3-(3-oxoprop-1-enyl)but-2-enedioate + H+ => 2-aminomuconate 6-semialdehyde(1-) + CO2  (cytosol)
   Genes: WP_002034448.1

19. serotonin O-methyltransferase (STNOMT)
   5-Methyltetrahydrofolate + Serotonin <=> 5-Methoxytryptamine + H+ + 5,6,7,8-Tetrahydrofolate  (cytosol)
   Genes: WP_002140846.1 or IG7_RS05330

Genes: IG7_RS25290, IG7_RS23710, IG7_RS18800, IG7_RS16515, WP_002143886.1, WP_001206332.1, WP_002142717.1, WP_002128911.1, WP_002029484.1, 1053203.3.1102_5.peg, 1053203.3.1100_1.peg, 1053203.3.1101_2.peg, IG7_RS05470, IG7_RS05475, WP_002031847.1, IG7_RS10770, IG7_RS17400, WP_002014577.1, IG7_RS11175, WP_002141744.1, IG7_RS12785, WP_002032714.1, IG7_RS12790, WP_002142039.1, IG7_RS22470, IG7_RS05080, WP_002140813.1, 1053203.3.1103_9.peg, IG7_RS09085, IG7_RS08685, WP_002034448.1, 1053203.3.1104_6.peg, WP_002140846.1, IG7_RS05330, WP_000661975.1, IG7_RS12780, 1053203.3.1105_11.peg, 1053203.3.1106_10.peg, IG7_RS05500, IG7_RS05495, IG7_RS20985